Lysine degradation in Faecalibacterium prausnitzii 8 (metagenomic species pangenome msp_0345)
Subsystem of Gut microbiome atlas model msp_0345, a genome-scale metabolic model of Faecalibacterium prausnitzii 8 (metagenomic species pangenome msp_0345). It holds 6 reactions.
The model file names no subsystems; reactions are grouped by the subsystem or pathway that their identifiers have in BiGG, VMH, KEGG or MetaCyc, so a group may be only a fragment of its pathway.

- L-Lysine + H+ => CO2 + Cadaverine in the cytosol. L-Lysine carboxy-lyase (EC 4.1.1.18), no gene assigned.
- NADPH + 2-Oxoglutarate + L-Lysine + H+ => H2O + NADP + Saccharopine in the cytosol. N6-(L-1,3-Dicarboxypropyl)-L-lysine:NADP+ oxidoreductase (EC 1.5.1.8), no gene assigned.
- Butyryl-CoA + Acetoacetate <=> Butyrate + Acetoacetyl-CoA in the cytosol. Butanoyl-CoA:acetoacetate CoA-transferase (EC 2.8.3.9), no gene assigned.
- NADH + L-Glutamate + H+ + 2-Aminoadipate 6-semialdehyde => H2O + NAD + Saccharopine in the cytosol. N6-(L-1,3-Dicarboxypropyl)-L-lysine:NAD+ oxidoreductase (EC 1.5.1.9), no gene assigned.
- H2O + NAD + 4-Trimethylammoniobutanal => NADH + 2 H+ + gamma-butyrobetaine in the cytosol. 4-Trimethylammoniobutanal:NAD+ 1-oxidoreductase (EC 1.2.1.3, 1.2.1.47), no gene assigned.
- Glycine + 4-Trimethylammoniobutanal <=> 3-Hydroxy-N6,N6,N6-trimethyl-L-lysine in the cytosol. 5,10-Methylenetetrahydrofolate:glycine hydroxymethyltransferase (EC 2.1.2.1, 4.1.2.-), no gene assigned.